Pathway: ABC transporters - Agathobacter rectalis M104/1
KEGG pathway era02010
Organism: Agathobacter rectalis M104/1 (Prokaryotes > Bacteria > Clostridia > Agathobacter)
Derived from the reference map by orthology, which does not show that the pathway is active here.
Class: Environmental Information Processing > Membrane transport

## Interactions and regulation (reference wiring, genes placed by orthology)
  Key: -> activation, -| inhibition, => induced expression, =| repressed expression, --- binding, -+- dissociation, ..> indirect effect, -/- lost interaction, ... state change.
  Sulfate/Thiosulfate is linked to the complex of ERE_07510 [cysA] + ERE_07520 [cysW] + ERE_07530 [cysU] (relation type not given)
  Orthophosphate is linked to the complex of ERE_11410 [pstB] + ERE_11490 [pstA] + ERE_11500 [pstC] + ERE_11510 [pstS] (relation type not given)
  Lipopolysaccharide is linked to the complex of ERE_08870 [wzt] + ERE_08880 [wzm] (relation type not given)
  Spermidine/Putrescine is linked to the complex of ERE_31480 [potA] + ERE_31470 [potB] + ERE_31460 [potD] (relation type not given)
  Molybdate is linked to the complex of ERE_13510 [modC] + ERE_13520 [modB] + ERE_13530 [modA] (relation type not given)
  L-Arginine/L-Lysine/L-Histidine is linked to the complex of ERE_15960 [artQ] + ERE_15950 [artR] (relation type not given)
  Maltose/Maltodextrin is linked to ERE_30340 [msmX] (relation type not given)
  Galactose oligosaccharide/Cyclomaltodextrin/Maltodextrin is linked to the complex of ERE_30340 [msmX] + ERE_24140 [ganQ] + ERE_24150 [ganP] + ERE_28370 [cycB]/ERE_24170 [cycB] (relation type not given)
  Bacitracin is linked to the complex of ERE_12800 [braD] + ERE_12790 [braE] (relation type not given)
  Melibiose/Raffinose/Isomaltotriose is linked to the complex of ERE_30340 [msmX] + ERE_24720 [msmG] + ERE_24730 [msmF] + ERE_24740 [msmE] (relation type not given)
  Lactose/L-Arabinose is linked to ERE_17880 [lacE] (relation type not given)
  Mannitol/D-Sorbitol is linked to ERE_30340 [msmX] (relation type not given)
  Sucrose/Maltose/alpha,alpha-Trehalose is linked to ERE_30340 [msmX] (relation type not given)
  Aldotetraouronic acid is linked to the complex of ERE_20660 [lplC] + ERE_20680 [lplA]/ERE_20780 [lplA] (relation type not given)
  Oligopeptide is linked to the complex of ERE_21380 [oppF] + ERE_21390 [oppD] + ERE_21400 [oppC] + ERE_21410 [oppB] + ERE_21370 [oppA] (relation type not given)
  alpha,alpha-Trehalose/Maltose is linked to the complex of ERE_00370 [thuG] + ERE_00350 [thuE] (relation type not given)
  N-Acetyl-D-glucosamine is linked to the complex of ERE_03120 [ngcG] + ERE_03110 [ngcF] + ERE_03100 [ngcE] (relation type not given)
  Cellobiose is linked to ERE_30340 [msmX] (relation type not given)
  alpha-1,5-L-Arabinobiose/alpha-1,5-L-Arabinotriose/alpha-1,5-L-Arabinotetraose is linked to ERE_30340 [msmX] (relation type not given)
  Chitobiose is linked to ERE_30340 [msmX] (relation type not given)
  D-Glucose/D-Mannose is linked to ERE_30340 [msmX] (relation type not given)
  Zinc cation is linked to the complex of ERE_21240 [znuC] + ERE_21230 [znuB] + ERE_21250 [znuA] (relation type not given)
  Methyl beta-D-galactoside is linked to the complex of ERE_24810 [mglA] + ERE_24800 [mglC] + ERE_24760 [mglB]/ERE_24820 [mglB] (relation type not given)
  AI-2/D-Ribose/D-Xylose is linked to the complex of ERE_03870 [rbsA] + ERE_03880 [rbsC] + ERE_03850 [rbsB]/ERE_03860 [rbsB] (relation type not given)
  Biotin is linked to ERE_14240 [bioY]/ERE_21940 [bioY] (relation type not given)
  Biotin is linked to the complex of ERE_23430 [ecfT]/ERE_11920 [ecfT]/ERE_19900 [ecfT] + ERE_11940 [ecfA1] + ERE_14240 [bioY]/ERE_21940 [bioY] + ERE_11930 [ecfA2] (relation type not given)

## Genes
  ERE_07540: sulfate/thiosulfate-binding protein [K23163]
  ERE_07530: sulfate ABC transporter, permease protein CysT [K02046]
  ERE_07520: sulfate ABC transporter, permease protein [K02047]
  ERE_07510: sulfate ABC transporter, ATP-binding protein [K02045; EC 7.3.2.3]
  ERE_13530: molybdenum ABC transporter, periplasmic molybdate-binding protein [K02020]
  ERE_13520: molybdate ABC transporter, permease protein [K02018]
  ERE_13510: ABC-type sulfate/molybdate transport systems, ATPase component [K02017; EC 7.3.2.5]
  ERE_31460: Spermidine/putrescine-binding periplasmic protein [K11069, K11070]
  ERE_31470: ABC-type spermidine/putrescine transport system, permease component I [K11071]
  ERE_31480: spermidine/putrescine ABC transporter ATP-binding subunit [K11072; EC 7.6.2.11]
  ERE_30340: carbohydrate ABC transporter ATP-binding protein, CUT1 family (TC 3.A.1.1.-) [K10112; EC 7.5.2.-]
  ERE_28370: carbohydrate ABC transporter substrate-binding protein, CUT1 family (TC 3.A.1.1.-) [K15770]
  ERE_24170: carbohydrate ABC transporter substrate-binding protein, CUT1 family (TC 3.A.1.1.-) [K15770]
  ERE_24150: carbohydrate ABC transporter membrane protein 1, CUT1 family (TC 3.A.1.1.-) [K15771]
  ERE_24140: carbohydrate ABC transporter membrane protein 2, CUT1 family (TC 3.A.1.1.-) [K15772]
  ERE_24740: carbohydrate ABC transporter substrate-binding protein, CUT1 family (TC 3.A.1.1.-) [K10117]
  ERE_24730: carbohydrate ABC transporter membrane protein 1, CUT1 family (TC 3.A.1.1.-) [K10118]
  ERE_24720: carbohydrate ABC transporter membrane protein 2, CUT1 family (TC 3.A.1.1.-) [K10119]
  ERE_17880: carbohydrate ABC transporter substrate-binding protein, CUT1 family (TC 3.A.1.1.-) [K10188]
  ERE_20680: carbohydrate ABC transporter substrate-binding protein, CUT1 family (TC 3.A.1.1.-) [K17318]
  ERE_20780: carbohydrate ABC transporter substrate-binding protein, CUT1 family (TC 3.A.1.1.-) [K17318]
  ERE_20660: ABC-type sugar transport system, permease component [K17320]
  ERE_00350: carbohydrate ABC transporter substrate-binding protein, CUT1 family (TC 3.A.1.1.-) [K10236]
  ERE_00370: ABC-type sugar transport system, permease component [K10238]
  ERE_03100: carbohydrate ABC transporter substrate-binding protein, CUT1 family (TC 3.A.1.1.-) [K10200]
  ERE_03110: carbohydrate ABC transporter membrane protein 1, CUT1 family (TC 3.A.1.1.-) [K10201]
  ERE_03120: carbohydrate ABC transporter membrane protein 2, CUT1 family (TC 3.A.1.1.-) [K10202]
  ERE_03850: monosaccharide ABC transporter substrate-binding protein, CUT2 family (TC 3.A.1.2.-) [K10439]
  ERE_03860: monosaccharide ABC transporter substrate-binding protein, CUT2 family (TC 3.A.1.2.-) [K10439]
  ERE_03880: monosaccharide ABC transporter membrane protein, CUT2 family (TC 3.A.1.2.-) [K10440]
  ERE_03870: monosaccharide ABC transporter ATP-binding protein, CUT2 family (TC 3.A.1.2.-) [K10441; EC 7.5.2.7]
  ERE_24760: monosaccharide ABC transporter substrate-binding protein, CUT2 family (TC 3.A.1.2.-) [K10540]
  ERE_24820: monosaccharide ABC transporter substrate-binding protein, CUT2 family (TC 3.A.1.2.-) [K10540]
  ERE_24800: monosaccharide ABC transporter membrane protein, CUT2 family (TC 3.A.1.2.-) [K10541]
  ERE_24810: monosaccharide ABC transporter ATP-binding protein, CUT2 family (TC 3.A.1.2.-) [K10542; EC 7.5.2.11]
  ERE_11510: phosphate ABC transporter substrate-binding protein, PhoT family (TC 3.A.1.7.1) [K02040]
  ERE_11500: phosphate ABC transporter membrane protein 1, PhoT family (TC 3.A.1.7.1) [K02037]
  ERE_11490: phosphate ABC transporter membrane protein 2, PhoT family (TC 3.A.1.7.1) [K02038]
  ERE_11410: phosphate ABC transporter ATP-binding protein, PhoT family (TC 3.A.1.7.1) [K02036; EC 7.3.2.1]
  ERE_15960: amine acid ABC transporter, permease protein, 3-TM region, His/Glu/Gln/Arg/opine family [K17077, K23059]
  ERE_15950: amino acid ABC transporter ATP-binding protein, PAAT family (TC 3.A.1.3.-) [K23060; EC 7.4.2.1]
  ERE_21370: ABC-type oligopeptide transport system, periplasmic component [K15580]
  ERE_21410: ABC-type dipeptide/oligopeptide/nickel transport systems, permease components [K15581]
  ERE_21400: ABC-type dipeptide/oligopeptide/nickel transport systems, permease components [K15582]
  ERE_21390: oligopeptide/dipeptide ABC transporter, ATP-binding protein, C-terminal domain [K15583]
  ERE_21380: oligopeptide/dipeptide ABC transporter, ATP-binding protein, C-terminal domain [K10823]
  ERE_21250: ABC-type metal ion transport system, periplasmic component/surface adhesin [K09815]
  ERE_21230: ABC-type Mn2+/Zn2+ transport systems, permease components [K09816]
  ERE_21240: ABC-type Mn/Zn transport systems, ATPase component [K09817; EC 7.2.2.20]
  ERE_14240: Uncharacterized conserved protein [K03523]
  ERE_21940: Uncharacterized conserved protein [K03523]
  ERE_23430: ABC-type cobalt transport system, permease component CbiQ and related transporters [K16785]
  ERE_11920: ABC-type cobalt transport system, permease component CbiQ and related transporters [K16785]
  ERE_19900: ABC-type cobalt transport system, permease component CbiQ and related transporters [K16785]
  ERE_11940: ABC-type cobalt transport system, ATPase component [K16786; EC 7.-.-.-]
  ERE_11930: ABC-type cobalt transport system, ATPase component [K16787; EC 7.-.-.-]
  ERE_08880: ABC-type polysaccharide/polyol phosphate export systems, permease component [K09690]
  ERE_08870: ABC-type polysaccharide/polyol phosphate transport system, ATPase component [K09691; EC 7.5.2.14]
  ERE_02680: hypothetical protein [K20491]
  ERE_02690: hypothetical protein [K20492]
  ERE_02670: ABC-type multidrug transport system, ATPase component [K20490]
  ERE_12790: Predicted permease. [K19084]
  ERE_12800: ABC-type antimicrobial peptide transport system, ATPase component [K19083]
  ERE_22740: cell division protein FtsX [K09811]
  ERE_22750: cell division ATP-binding protein FtsE [K09812]
  ERE_30280: hypothetical protein [K16919]
  ERE_30270: ABC-type multidrug transport system, ATPase component [K16921]
  ERE_19880: ABC-type multidrug transport system, ATPase and permease components [K14698; EC 7.-.-.-]
  ERE_19870: ABC-type multidrug transport system, ATPase and permease components [K14699; EC 7.-.-.-]
  ERE_09810: ABC-type multidrug transport system, ATPase and permease components [K18889]
  ERE_09800: ABC-type multidrug transport system, ATPase and permease components [K18890]
  ERE_06750: ABC-type multidrug transport system, ATPase and permease components [K18887]
  ERE_31410: ABC-type multidrug transport system, ATPase and permease components [K18887]
  ERE_06070: ABC-type multidrug transport system, ATPase and permease components [K18887]
  ERE_06760: ABC-type multidrug transport system, ATPase and permease components [K18888]
  ERE_06060: ABC-type multidrug transport system, ATPase and permease components [K18888]
  ERE_31420: ABC-type multidrug transport system, ATPase and permease components [K18888]
